Cholesterol metabolism in an organism or community that the file does not name
Subsystem of yeast-GEM (sys-bio/antimony), a genome-scale metabolic model of an organism or community that the file does not name. It holds 8 reactions and 8 genes.
The model file names no subsystems; reactions are grouped by the subsystem or pathway that their identifiers have in BiGG, VMH, KEGG or MetaCyc, so a group may be only a fragment of its pathway.

1. C-3 sterol keto reductase (zymosterol) (r_0237), EC 1.1.1.270
   H+ + NADPH + zymosterol intermediate 2 -> NADP(+) + zymosterol  (cytoplasm)
   Genes: ERG27

2. C-4 methyl sterol oxidase (r_0239), EC 1.14.13.72
   H+ + NADPH + oxygen + zymosterol intermediate 1a -> 2 H2O + NADP(+) + zymosterol intermediate 1b  (cytoplasm)
   Genes: ERG25

3. cytochrome P450 lanosterol 14-alpha-demethylase (NADP) (r_0317), EC 1.14.13.70, 1.6.2.4
   2 H+ + lanosterol + 3 NADPH + 3 oxygen -> 4,4-dimethyl-5alpha-cholesta-8,14,24-trien-3beta-ol + formate + 4 H2O + 3 NADP(+)  (cytoplasm)
   Genes: ERG11 and NCP1
   Evidence: PMID 10622712

4. farnesyltranstransferase (r_0373), EC 2.5.1.-, 2.5.1.1, 2.5.1.10, 2.5.1.29
   farnesyl diphosphate + isopentenyl diphosphate -> geranylgeranyl diphosphate + diphosphate  (cytoplasm)
   Genes: BTS1
   Evidence: PMID 7665600

5. hydroxymethylglutaryl CoA synthase (r_0559), EC 2.3.3.10
   acetoacetyl-CoA + acetyl-CoA + H2O -> 3-hydroxy-3-methylglutaryl-CoA + coenzyme A + H+  (cytoplasm)
   Genes: ERG13
   Note: alternative MetaNetX ID MNXR100660 (PR #220)

6. hydroxymethylglutaryl CoA synthase (r_0560), EC 2.3.3.10
   acetoacetyl-CoA + acetyl-CoA + H2O -> 3-hydroxy-3-methylglutaryl-CoA + coenzyme A + H+  (mitochondrion)
   Genes: ERG13

7. squalene epoxidase (NADP) (r_1011), EC 1.14.14.17
   H+ + NADPH + oxygen + squalene -> (S)-2,3-epoxysqualene + H2O + NADP(+)  (endoplasmic reticulum)
   Genes: ERG1
   Evidence: PMID 10622712

8. acetyl-CoA C-acyltransferase (acetyl-CoA) (r_2283), EC 2.3.1.16
   coenzyme A + acetoacetyl-CoA -> 2 acetyl-CoA  (peroxisome)
   Genes: POT1
   Evidence: PMID 12697341